One subsystem of 328812.163 (emmamglass/ProbioticsAndWomensHealth), a genome-scale metabolic model of Parabacteroides goldsteinii: 23 reactions and 42 genes.
The model file names no subsystems; reactions are grouped by the subsystem or pathway that their identifiers have in BiGG, VMH, KEGG or MetaCyc, so a group may be only a fragment of its pathway.
The model names genes by KEGG entries, such as fpsz:AMR72_13900. These are probably homologs, not this organism's own genes.

1. Serine Acetyltransferase, EC 2.3.1.30
   L-Serine + Acetyl-CoA <-> CoA + O-Acetyl-L-serine  (cytosol)
   Genes: fpsz:AMR72_13900 or frc:KX01_1740 or fmg:HYN48_06710 or mac:MA_2737 or mbak:MSBR3_3077 or parc:CI960_21655 or pdi:BDI_1041

2. Cysteine Synthase, EC 2.5.1.47, 2.5.1.65
   H2S + O-Acetyl-L-serine -> Acetate + L-Cysteine  (cytosol)
   Genes: pdi:BDI_0970 or pfla:Pflav_073950

3. CGT, EC 2.6.1.1, 2.6.1.3
   Mercaptopyruvate + L-Glutamate <-> 2-Oxoglutarate + L-Cysteine  (cytosol)
   Genes: pdi:BDI_3491 or psor:RSJ16_10950 or osp:Odosp_3285

4. L-Cysteate:2-oxoglutarate aminotransferase, EC 2.6.1.1
   2-Oxoglutarate + L-Cysteate <-> 3-Sulfopyruvate + L-Glutamate  (cytosol)
   Genes: pdi:BDI_3491 or psor:RSJ16_10950 or osp:Odosp_3285

5. 3-Sulfino-L-Alanine:2-Oxoglutarate Aminotransferase, EC 2.6.1.1
   2-Oxoglutarate + 3-Sulfinoalanine <-> 3-Sulfinopyruvate + L-Glutamate  (cytosol)
   Genes: pdi:BDI_3491 or psor:RSJ16_10950 or osp:Odosp_3285

6. 2-keto-4-methylthiobutyrate transamination, EC 2.6.1.5, 2.6.1.57
   4-methylthio 2-oxobutyrate + L-Glutamate <-> 2-Oxoglutarate + L-Methionine  (cytosol)
   Genes: mdv:C5Q96_00430

7. 5-Methyltetrahydrofolate:L-homocysteine S-methyltransferase, EC 2.1.1.13
   Homocysteine + 5-Methyltetrahydrofolate <-> L-Methionine + Tetrahydrofolate  (cytosol)
   Genes: daa:AKL17_2636 or eel:EUBELI_01383 or pdi:BDI_0415 or dth:DICTH_0565 or lte:JMUB4039_1437 or dtu:Dtur_0729

8. L-methionine:oxidized-thioredoxin S-oxidoreductase, EC 1.8.4.13, 1.8.4.14
   H2O + L-Methionine + trdox <-> L-Methionine S-oxide + trdrd  (cytosol)
   Genes: bth:BT_1810

9. Methionine Adenosyltransferase, EC 2.5.1.6
   H2O + ATP + L-Methionine -> Phosphate + PPi + S-Adenosyl-L-methionine + H+  (cytosol)
   Genes: parc:CI960_18225

10. DNA (cytosine-5-)-methyltransferase, EC 2.1.1.37
   DNA cytosine + S-Adenosyl-L-methionine <-> DNA 5-methylcytosine + S-Adenosyl-homocysteine + H+  (cytosol)
   Genes: ank:AnaeK_3948 or dsw:QR90_05065 or bst:GYO_0220 or echg:FY206_05140 or fpy:FPG101_03045 or mbh:MMB_0688

11. ADENOSYLHOMOCYSTEINASE-RXN, EC 3.3.1.1
   H2O + S-Adenosyl-homocysteine <-> Homocysteine + Adenosine  (cytosol)
   Genes: pdi:BDI_2775

12. S-Adenosyl-L-homocysteine homocysteinylribohydrolase, EC 3.2.2.9
   H2O + S-Adenosyl-homocysteine <-> S-Ribosylhomocysteine + Adenine  (cytosol)
   Genes: cbat:M666_14645

13. 5'-methylthioadenosine nucleosidase, EC 3.2.2.16, 3.2.2.9
   H2O + 5-Methylthioadenosine <-> 5-Methylthio-D-ribose + Adenine  (cytosol)
   Genes: cbat:M666_14645

14. (R)-2-hydroxyacid:NAD+ oxidoreductase, EC 1.1.1.272, 1.1.1.337
   (2R)-3-Sulfolactate + NAD <-> NADH + H+ + 3-Sulfopyruvate  (cytosol)
   Genes: pdi:BDI_0389 or bun:Bun01g_02910

15. L-Cysteine Hydrogen-Sulfide-Lyase (Deaminating; Pyruvate-Forming), EC 4.1.99.1, 4.4.1.1, 4.4.1.28
   H2O + L-Cysteine -> NH3 + Pyruvate + H+ + H2S  (cytosol)
   Genes: parc:CI960_16825 or bth:BT_1398 or mvu:Metvu_0638

16. L-Cystine L-Cysteine-Lyase (Deaminating), EC 4.4.1.1, 4.4.1.8
   L-Cystine + H2O <-> Thiocysteine + NH3 + Pyruvate  (cytosol)
   Genes: parc:CI960_16825 or bth:BT_1398

17. O-Acetyl-L-Homoserine:Hydrogen Sulfide S-(3-Amino-3-Carboxypropyl)Transferase, EC 2.5.1.49, 4.2.99.10
   H2S + O-Acetyl-L-homoserine -> Acetate + Homocysteine  (cytosol)
   Genes: bth:BT_2387 or pdi:BDI_3768 or taz:TREAZ_3199 or bfr:BF0991

18. 5-Methylthio-5-deoxy-D-ribose-1-phosphate ketol-isomerase, EC 5.3.1.23
   methylthioribose-1-phosphate <-> methylthioribulose-1-phosphate  (cytosol)
   Genes: pdi:BDI_2280

19. Beta-cystathionase, EC 4.4.1.8
   (2R)-2-azaniumyl-4-{[(2R)-2-azaniumyl-2-carboxylatoethyl]sulfanyl}butanoate + H2O -> NH3 + Pyruvate + Homocysteine  (cytosol)
   Genes: parc:CI960_16825 or bth:BT_1398

20. Homoserine O-Succinyltransferase, EC 2.3.1.46
   Succinyl-CoA + L-Homoserine -> O-Succinyl-L-homoserine + CoA  (cytosol)
   Genes: pdi:BDI_1490

21. Acetyl-CoA:L-homoserine O-acetyltransferase, EC 2.3.1.31
   Acetyl-CoA + L-Homoserine -> CoA + O-Acetyl-L-homoserine  (cytosol)
   Genes: pdi:BDI_1490

22. L-Serine hydro-lyase (deaminating), EC 4.3.1.17
   L-Serine <-> Dehydroalanine + H2O  (cytosol)
   Genes: pdi:BDI_1340

23. 3-Sulfino-L-alanine 4-carboxy-lyase, EC 4.1.1.12
   3-Sulfinoalanine + H+ <-> Sulfur dioxide + L-Alanine  (cytosol)
   Genes: parc:CI960_09080

Subsystem: Cysteine and methionine metabolism